A KEGG organism pathway
Organism: Rhizorhabdus wittichii DC-6 (Prokaryotes > Bacteria > Alphaproteobacteria > Rhizorhabdus)
The steps and any description are KEGG's general ones. This genome's genes are matched to them by orthology.

## Reactions
- D-Glucose 1-phosphate => UDP-glucose. UTP + D-Glucose 1-phosphate <=> Diphosphate + UDP-glucose (R00289, EC 2.7.7.9). Catalysed by UTP--glucose-1-phosphate uridylyltransferase: HY78_11190.
- D-Glucose 1-phosphate <=> D-Glucose 6-phosphate (R08639, EC 5.4.2.2). Catalysed by phosphoglucomutase: HY78_24000.
- D-Glucose 1-phosphate => CDP-glucose. CTP + D-Glucose 1-phosphate <=> Diphosphate + CDP-glucose (R00956, EC 2.7.7.33). Catalysed by glucose-1-phosphate cytidylyltransferase: HY78_02610.
- D-Glucose => D-Glucose 6-phosphate. ATP + D-Glucose <=> ADP + D-Glucose 6-phosphate (R00299, EC 2.7.1.2). Catalysed by glucokinase: HY78_17460.
- D-Glucose 6-phosphate <=> D-Fructose 6-phosphate (R00771, EC 5.3.1.9). Catalysed by glucose-6-phosphate isomerase: HY78_11895.
- UDP-glucose + D-Glucose 6-phosphate => alpha,alpha'-Trehalose 6-phosphate. UDP-glucose + alpha-D-Glucose 6-phosphate <=> UDP + alpha,alpha'-Trehalose 6-phosphate (R02737, EC 2.4.1.15). Catalysed by trehalose 6-phosphate synthase: HY78_06220.
- alpha,alpha'-Trehalose 6-phosphate => alpha,alpha-Trehalose. alpha,alpha'-Trehalose 6-phosphate + H2O <=> alpha,alpha-Trehalose + Orthophosphate (R02778, EC 3.1.3.12). Catalysed by trehalose 6-phosphate phosphatase: HY78_06230.
- D-Fructose => D-Fructose 6-phosphate. ATP + D-Fructose <=> ADP + D-Fructose 6-phosphate (R00760, EC 2.7.1.4). Catalysed by fructokinase: HY78_20820.

This pathway is Starch and sucrose metabolism - Rhizorhabdus wittichii DC-6.
KEGG pathway sphd00500
Class: Metabolism > Carbohydrate metabolism
